Porphyrin and chlorophyll metabolism in Leptospira borgpetersenii serovar Hardjo-bovis (strain JB197)
Subsystem of Path2Models BMID000000140308, a genome-scale metabolic model of Leptospira borgpetersenii serovar Hardjo-bovis (strain JB197). It holds 42 reactions and 29 genes.
The model assigns no subsystems; reactions are grouped by the KEGG pathway of their KEGG reaction, so a group may be only a fragment of its pathway. Arrows are two-way because the pipeline did not curate directions.

1. protoheme IX farnesyltransferase, EC 2.5.1.-
   H2O + heme b + Farnesyl diphosphate <-> diphosphate(3-) + ferroheme o  (intracellular)
   Genes: LBJ_2799

2. R07412
   ferroheme o <-> heme a  (intracellular)
   Genes: LBJ_2798

3. L-glutamate:tRNA(Glu) ligase (AMP-forming), EC 6.1.1.17, 6.1.1.24
   ATP + L-glutamate + tRNA(Glu) <-> diphosphate(3-) + AMP + L-glutamyl-tRNA(Glu)  (intracellular)
   Genes: LBJ_2815

4. L-glutamate-semialdehyde: NADP+ oxidoreductase(L-glutamyl-tRNA(Glu)-forming), EC 1.2.1.70
   H(+) + NADPH + L-glutamyl-tRNA(Glu) <-> (S)-4-amino-5-oxopentanoic acid zwitterion + NADP(+) + tRNA(Glu)  (intracellular)
   Genes: LBJ_4008

5. (S)-4-Amino-5-oxopentanoate 4,5-aminomutase, EC 5.4.3.8
   5-aminolevulinate <-> (S)-4-amino-5-oxopentanoic acid zwitterion  (intracellular)
   Genes: LBJ_4011

6. R05222, EC 2.7.7.62
   H(+) + GTP + adenosylcobinamide phosphate(1-) <-> diphosphate(3-) + adenosylcobinamide-GDP  (intracellular)
   Genes: LBJ_4190

7. R05223, EC 2.7.8.26
   H(+) + GMP(3-) + adenosylcobalamin <-> adenosylcobinamide-GDP + alpha-ribazole  (intracellular)
   Genes: LBJ_2827

8. R04594, EC 3.1.3.73
   alpha-ribazole + phosphate <-> alpha-ribazole 5'-phosphate(2-) + H2O  (intracellular)
   Genes: LBJ_2828

9. Nicotinate-nucleotide:dimethylbenzimidazole phospho-D-ribosyltransferase, EC 2.4.2.21
   H(+) + alpha-ribazole 5'-phosphate(2-) + nicotinate <-> 5,6-dimethylbenzimidazole + nicotinate beta-D-ribonucleotide  (intracellular)
   Genes: LBJ_2826

10. protoheme ferro-lyase (protoporphyrin-forming), EC 4.99.1.1
   2 H(+) + heme b <-> Fe(2+) + Protoporphyrin  (intracellular)
   Genes: LBJ_4018

11. S-Adenosyl-L-methionine:uroporphyrin-III C-methyltransferase, EC 4.99.1.4
   H(+) + 2 H(+) + siroheme <-> Fe(2+) + sirohydrochlorin  (intracellular)
   Genes: LBJ_2838

12. S-Adenosyl-L-methionine:uroporphyrin-III C-methyltransferase, EC 1.3.1.76, 2.1.1.107
   H(+) + NADH(2-) + sirohydrochlorin <-> NAD(+) + dihydrosirohydrochlorin  (intracellular)
   Genes: LBJ_2838

13. S-adenosyl-L-methionine:uroporphyrin-III C-methyltransferase, EC 2.1.1.107
   H(+) + 2 S-adenosyl-L-homocysteine + dihydrosirohydrochlorin <-> 2 S-adenosyl-L-methionine + uroporphyrinogen III(8-)  (intracellular)
   Genes: LBJ_2839

14. coproporphyrinogen-III:S-adenosyl-L-methionine oxidoreductase(decarboxylating), EC 1.3.99.22
   2 CO(2) + 2 5'-deoxyadenosine + protoporphyrinogen(2-) + 2 L-methionine zwitterion <-> 2 S-adenosyl-L-methionine + coproporphyrinogen III(4-)  (intracellular)
   Genes: LBJ_1079 or LBJ_4015

15. S-adenosyl-L-methionine:cobalt-factor-II C20-methyltransferase, EC 2.1.1.151
   H(+) + S-adenosyl-L-homocysteine + cobalt-factor III <-> S-adenosyl-L-methionine + cobalt-sirohydrochlorin  (intracellular)
   Genes: LBJ_4183

16. R05809, EC 2.1.1.131
   S-adenosyl-L-homocysteine + cobalt-precorrin 4 <-> S-adenosyl-L-methionine + cobalt-precorrin 3  (intracellular)
   Genes: LBJ_4185

17. cobalt-precorrin-4 methyltransferase, EC 2.1.1.133
   H(+) + S-adenosyl-L-homocysteine + cobalt-precorrin 5 <-> S-adenosyl-L-methionine + cobalt-precorrin 4  (intracellular)
   Genes: LBJ_4186

18. S-adenosyl-L-methionine:precorrin-4 C20-methyltransferase, EC 2.1.1.130
   H(+) + precorrin-3A(7-) + S-adenosyl-L-homocysteine <-> S-adenosyl-L-methionine + dihydrosirohydrochlorin  (intracellular)
   Genes: LBJ_4183

19. S-adenosyl-L-methionine:precorrin-3B C17-methyltransferase, EC 2.1.1.131
   2 H(+) + precorrin-4(8-) + S-adenosyl-L-homocysteine <-> precorrin-3B(7-) + S-adenosyl-L-methionine  (intracellular)
   Genes: LBJ_4185

20. S-adenosyl-L-methionine:precorrin-4 C11 methyltransferase, EC 2.1.1.133
   H(+) + precorrin-5(8-) + S-adenosyl-L-homocysteine <-> precorrin-4(8-) + S-adenosyl-L-methionine  (intracellular)
   Genes: LBJ_4186

21. S-Adenosyl-L-methionine:1-precorrin-6Y C5,15-methyltransferase (C-12-decarboxylating), EC 2.1.1.132
   2 H(+) + CO(2) + precorrin-8X(7-) + 2 S-adenosyl-L-homocysteine <-> 2 S-adenosyl-L-methionine + precorrin-6B  (intracellular)
   Genes: LBJ_4182

22. S-adenosyl-L-methionine:cobalt-precorrin-5B (C1)-methyltransferase, EC 2.1.1.195
   2 H(+) + S-adenosyl-L-homocysteine + cobalt-precorrin-6A <-> S-adenosyl-L-methionine + Cobalt-precorrin 5B  (intracellular)
   Genes: LBJ_4180

23. cobalt-precorrin 5A acylhydrolase, EC 3.7.1.12
   H(+) + acetaldehyde + Cobalt-precorrin 5B <-> 2 H(+) + H2O + cobalt-precorrin 5  (intracellular)
   Genes: LBJ_4184

24. Coproporphyrinogen:oxygen oxidoreductase(decarboxylating), EC 1.3.3.3
   2 H(+) + dioxygen + coproporphyrinogen III(4-) <-> 2 CO(2) + 2 H2O + protoporphyrinogen(2-)  (intracellular)
   Genes: LBJ_4015 or LBJ_1079

25. Uroporphyrinogen-III carboxy-lyase, EC 4.1.1.37
   4 H(+) + uroporphyrinogen III(8-) <-> 4 CO(2) + coproporphyrinogen III(4-)  (intracellular)
   Genes: LBJ_4014

26. Uroporphyrinogen I carboxy-lyase, EC 4.1.1.37
   4 H(+) + uroporphyrinogen I <-> 4 CO(2) + coproporphyrinogen I  (intracellular)
   Genes: LBJ_4014

27. protoporphyrinogen-IX:oxygen oxidoreductase, EC 1.3.3.4
   3 hydrogen peroxide + Protoporphyrin <-> protoporphyrinogen(2-) + 3 dioxygen  (intracellular)
   Genes: LBJ_4017

28. Hemoglobin:oxygen oxidoreductase (alpha-methylene-oxydizing, hydroxylating), EC 1.14.99.3
   Fe(3+) + 3 H2O + carbon monoxide(1+) + biliverdin(2-) + FAD + globin <-> FADH2 + 3 dioxygen + hemoglobin  (intracellular)
   Genes: LBJ_4165

29. protoporphyrinogen IX:menaquinone oxidoreductase, EC 1.3.5.3
   Protoporphyrin + 3 Menaquinol <-> protoporphyrinogen(2-) + 3 Menaquinone  (intracellular)
   Genes: LBJ_4017

30. porphobilinogen:(4-[2-carboxyethyl]-3-[carboxymethyl]pyrrol-2-yl)methyltransferase (hydrolysing), EC 2.5.1.61, 4.2.1.24, 4.3.1.8
   H2O + 4 porphobilinogen(1-) <-> 4 NH4(+) + preuroporphyrinogen(8-)  (intracellular)
   Genes: LBJ_4009

31. 5-aminolevulinate hydro-lyase (adding 5-aminolevulinate and cyclizing; porphobilinogen-forming), EC 4.2.1.24
   H(+) + 2 H2O + porphobilinogen(1-) <-> 2 5-aminolevulinate  (intracellular)
   Genes: LBJ_4010

32. Precorrin 8X 11,12-methylmutase, EC 5.4.1.2
   H(+) + precorrin-8X(7-) <-> hydrogenobyrinate  (intracellular)
   Genes: LBJ_4181

33. R05224, EC 6.3.5.9
   2 H2O + 2 ATP + 2 L-glutamine zwitterion + hydrogenobyrinate <-> 2 H(+) + 2 ADP + 2 L-glutamate + 2 phosphate + hydrogenobyrinate a,c-diamide  (intracellular)
   Genes: LBJ_4188

34. cobyrinate:L-glutamine amido-ligase (ADP-forming), EC 6.3.5.11
   2 H(+) + 2 ADP + 2 L-glutamate + 2 phosphate + cob(II)yrinic acid a,c diamide(4-) <-> cob(II)yrinate(6-) + 2 H2O + 2 ATP + 2 L-glutamine zwitterion  (intracellular)
   Genes: LBJ_4188

35. R05814, EC 5.4.1.2
   cob(II)yrinate(6-) <-> cobalt-precorrin-8X  (intracellular)
   Genes: LBJ_4181

36. ATP:cob(I)yrinic acid-a,c-diamide Cobeta-adenosyltransferase, EC 2.5.1.17
   H(+) + ATP + Cob(I)yrinate a,c diamide <-> adenosylcob(III)yrinate a,c-diamide + triphosphate(4-)  (intracellular)
   Genes: LBJ_4187

37. ATP:cobinamide Cobeta-adenosyltransferase, EC 2.5.1.17
   H(+) + cob(I)inamide + ATP <-> triphosphate(4-) + adenosylcobinamide  (intracellular)
   Genes: LBJ_4187

38. R05221, EC 2.7.1.156
   H(+) + ADP + adenosylcobinamide phosphate(1-) <-> ATP + adenosylcobinamide  (intracellular)
   Genes: LBJ_4190

39. R06558, EC 2.7.1.156
   H(+) + GTP + adenosylcobinamide <-> H(+) + GDP(2-) + adenosylcobinamide phosphate(1-)  (intracellular)
   Genes: LBJ_4190

40. adenosylcobyric acid:(R)-1-aminopropan-2-yl phosphate ligase, EC 6.3.1.10
   H(+) + ADP + adenosylcobinamide phosphate(1-) + phosphate <-> (R)-1-ammoniopropan-2-yl phosphate(1-) + ATP + adenosylcobyrate  (intracellular)
   Genes: LBJ_4192

41. adenosylcobyric acid:(R)-1-aminopropan-2-ol ligase (ADP-forming), EC 6.3.1.10
   H(+) + adenosylcobinamide + ADP + phosphate <-> (2R)-2-hydroxypropylammonium + ATP + adenosylcobyrate  (intracellular)
   Genes: LBJ_4192

42. adenosylcobinamide amidohydrolase, EC 3.5.1.90
   H2O + adenosylcobinamide <-> (2R)-2-hydroxypropylammonium + adenosylcobyrate  (intracellular)
   Genes: LBJ_4192